Propanoate metabolism in an organism or community that the file does not name
Subsystem of bin60.mdl (vicru93/Community-scale-metabolic-modelling-in-AD), a genome-scale metabolic model of an organism or community that the file does not name. It holds 6 reactions and 13 genes.
The model file names no subsystems; reactions are grouped by the subsystem or pathway that their identifiers have in BiGG, VMH, KEGG or MetaCyc, so a group may be only a fragment of its pathway.

1. aldose reductase (methylglyoxal) (rxn01832_c0), EC 1.1.1.-
   NADPH + H+ + 2-Oxopropanal ⇌ NADP + Acetol  (cytosol)
   Genes: bin60.fa_assembly.RAST.CDS.497_mRNA and bin60.fa_assembly.RAST.CDS.1082 and bin60.fa_assembly.RAST.CDS.497 and bin60.fa_assembly.RAST.CDS.1082_mRNA
   Rhea 27988, 27989; KEGG R02528; MetaNetX MNXR95788

2. Propane-1,3-diol:NAD+ 1-oxidoreductase (rxn01710_c0), EC 1.1.1.1, 1.1.1.202
   NADH + H+ + Propanal ⇌ NAD + Optal  (cytosol)
   Genes: bin60.fa_assembly.RAST.CDS.2680
   Rhea 50707; KEGG R02377; MetaNetX MNXR95727

3. Acetoacetyl-CoA:acetate CoA-transferase (rxn00990_c0), EC 2.8.3.-, 2.8.3.8
   Acetate + Acetoacetyl-CoA → Acetyl-CoA + Acetoacetate  (cytosol)
   Genes: bin60.fa_assembly.RAST.CDS.1706_mRNA and bin60.fa_assembly.RAST.CDS.1706 and bin60.fa_assembly.RAST.CDS.1707_mRNA and bin60.fa_assembly.RAST.CDS.1707
   Rhea 27809; KEGG R01359; MetaNetX MNXR95193

4. 2-oxobutanoate:ferredoxin 2-oxidoreductase (CoA-propanoylating) (rxn14178_c0), EC 1.2.7.1, 1.2.7.2
   CoA + 2-Oxobutyrate + 2 Oxidizedferredoxin → CO2 + H+ + Propionyl-CoA + 2 Reducedferredoxin  (cytosol)
   Genes: bin60.fa_assembly.RAST.CDS.839 and bin60.fa_assembly.RAST.CDS.839_mRNA
   KEGG R01199; MetaNetX MNXR106860

5. propanoyl-CoA:phosphate propanoyltransferase (rxn00670_c0), EC 2.3.1.8, 2.3.1.222, 2.3.1.-
   Phosphate + Propionyl-CoA ⇌ CoA + Propionyl phosphate  (cytosol)
   Genes: bin60.fa_assembly.RAST.CDS.417_mRNA and bin60.fa_assembly.RAST.CDS.417
   Rhea 28047, 28049; KEGG R00921; MetaNetX MNXR102416

6. 1-aminocyclopropane-1-carboxylate aminohydrolase (isomerizing) (rxn00738_c0), EC 4.1.99.4, 3.5.99.7
   NH3 + 2-Oxobutyrate → 1-Aminocyclopropane-1-carboxylate + H2O  (cytosol)
   Rhea 16934, 16936; KEGG R00997; MetaNetX MNXR95217